Deoxyribose and Deoxynucleoside Catabolism in [Mannheimia] succiniciproducens MBEL55E
Subsystem of Mannheimia_succiniciproducens_MBEL55E_SEED_model (yw595/SEED), a genome-scale metabolic model of [Mannheimia] succiniciproducens MBEL55E. It holds 4 reactions and 4 genes.

1. Deoxyadenosine:orthophosphate ribosyltransferase (rxn01859), EC 2.4.2.4
   Phosphate + H+ + Deoxyadenosine ⇌ Adenine + deoxyribose-1-phosphate  (cytosol)
   Genes: peg.1787

2. Deoxyguanosine:orthophosphate ribosyltransferase (rxn01446), EC 2.4.2.4
   Phosphate + H+ + Deoxyguanosine ⇌ Guanine + deoxyribose-1-phosphate  (cytosol)
   Genes: peg.1787

3. 2-Deoxy-D-ribose-5-phosphate acetaldehyde-lyase (rxn00784), EC 4.1.2.4
   deoxyribose-5-phosphate ⇌ Acetaldehyde + Glyceraldehyde3-phosphate  (cytosol)
   Genes: peg.148

4. Deoxyribokinase (rxn01987), EC 2.7.1.15
   ADP + deoxyribose-5-phosphate ⇌ ATP + Thyminose  (cytosol)
   Genes: (peg.189) or (peg.270)

Genes: peg.1787, peg.148, peg.189, peg.270